Reactions with no subsystem in Saccharomyces cerevisiae S288C (part 48 of 128)
Subsystem of modelSCE_SOD (edkerk/pcSecYeastSpecies), a genome-scale metabolic model of Saccharomyces cerevisiae S288C. It holds 21258 reactions and 874 genes.

- 423 H2O + 423 ATP + YGR144W_subunit -> 423 H+ + 423 phosphate + 15 L-glutamate + 12 L-methionine + 32 L-alanine + 10 L-glutamine + 423 ADP + 20 L-aspartate + 28 L-glycine + 9 L-arginine + 11 L-asparagine + 25 L-serine + 6 L-cysteine + 12 L-histidine + 15 L-isoleucine + 12 L-proline + 21 L-threonine + 3 L-tryptophan + 7 L-tyrosine + 27 L-leucine + 18 L-lysine + 13 L-phenylalanine + 31 L-valine in the cytoplasm. r_YGR144W_subunit_degradation, no gene assigned.
- 462 H2O + 462 ATP + YGR154C_subunit -> 462 H+ + 462 phosphate + 25 L-glutamate + 4 L-methionine + 14 L-alanine + 8 L-glutamine + 462 ADP + 19 L-aspartate + 21 L-glycine + 19 L-arginine + 20 L-asparagine + 20 L-serine + 3 L-cysteine + 9 L-histidine + 27 L-isoleucine + 17 L-proline + 15 L-threonine + 5 L-tryptophan + 18 L-tyrosine + 37 L-leucine + 31 L-lysine + 21 L-phenylalanine + 24 L-valine in the cytoplasm. r_YGR154C_subunit_degradation, no gene assigned.
- 747 H2O + 747 ATP + YGR171C_subunit -> 747 H+ + 747 phosphate + 35 L-glutamate + 10 L-methionine + 19 L-alanine + 26 L-glutamine + 747 ADP + 31 L-aspartate + 28 L-glycine + 28 L-arginine + 34 L-asparagine + 48 L-serine + 8 L-cysteine + 15 L-histidine + 44 L-isoleucine + 28 L-proline + 23 L-threonine + 11 L-tryptophan + 25 L-tyrosine + 54 L-leucine + 48 L-lysine + 29 L-phenylalanine + 32 L-valine in the cytoplasm. r_YGR171C_subunit_degradation, no gene assigned.
- 448 H2O + 448 ATP + YGR180C_subunit -> 448 H+ + 448 phosphate + 33 L-glutamate + 15 L-methionine + 30 L-alanine + 10 L-glutamine + 448 ADP + 22 L-aspartate + 12 L-glycine + 9 L-arginine + 20 L-asparagine + 21 L-serine + 2 L-cysteine + 6 L-histidine + 24 L-isoleucine + 11 L-proline + 14 L-threonine + 4 L-tryptophan + 16 L-tyrosine + 24 L-leucine + 33 L-lysine + 27 L-phenylalanine + 13 L-valine in the cytoplasm. r_YGR180C_subunit_degradation, no gene assigned.
- 85 H2O + 85 ATP + YGR183C_subunit -> 85 H+ + 85 phosphate + 2 L-glutamate + 2 L-methionine + 7 L-alanine + L-glutamine + 85 ADP + 7 L-aspartate + 5 L-glycine + 2 L-arginine + 3 L-asparagine + 4 L-serine + L-histidine + 3 L-isoleucine + 5 L-threonine + 2 L-tryptophan + 2 L-tyrosine + 2 L-leucine + 6 L-lysine + 8 L-phenylalanine + 5 L-valine in the cytoplasm. r_YGR183C_subunit_degradation, no gene assigned.
- 533 H2O + 533 ATP + YGR193C_subunit -> 533 H+ + 533 phosphate + 30 L-glutamate + 9 L-methionine + 36 L-alanine + 16 L-glutamine + 533 ADP + 29 L-aspartate + 15 L-glycine + 8 L-arginine + 20 L-asparagine + 35 L-serine + 2 L-cysteine + 4 L-histidine + 24 L-isoleucine + 23 L-proline + 23 L-threonine + L-tryptophan + 11 L-tyrosine + 40 L-leucine + 45 L-lysine + 16 L-phenylalanine + 24 L-valine in the cytoplasm. r_YGR193C_subunit_degradation, no gene assigned.
- 401 H2O + 401 ATP + YGR208W_subunit -> 401 H+ + 401 phosphate + 22 L-glutamate + 7 L-methionine + 22 L-alanine + 14 L-glutamine + 401 ADP + 24 L-aspartate + 20 L-glycine + 6 L-arginine + 16 L-asparagine + 14 L-serine + 8 L-cysteine + 4 L-histidine + 23 L-isoleucine + 7 L-proline + 18 L-threonine + L-tryptophan + 8 L-tyrosine + 31 L-leucine + 30 L-lysine + 11 L-phenylalanine + 24 L-valine in the cytoplasm. r_YGR208W_subunit_degradation, no gene assigned.
- 189 H2O + 189 ATP + YGR243W_subunit -> 189 H+ + 189 phosphate + 3 L-glutamate + 3 L-methionine + 16 L-alanine + 3 L-glutamine + 189 ADP + 2 L-aspartate + 10 L-glycine + 7 L-arginine + 10 L-asparagine + 10 L-serine + L-cysteine + 4 L-histidine + 10 L-isoleucine + 7 L-proline + 12 L-threonine + 5 L-tryptophan + 3 L-tyrosine + 11 L-leucine + 10 L-lysine + 11 L-phenylalanine + 9 L-valine in the cytoplasm. r_YGR243W_subunit_degradation, no gene assigned.
- 555 H2O + 555 ATP + YGR244C_subunit -> 555 H+ + 555 phosphate + 31 L-glutamate + 12 L-methionine + 41 L-alanine + 18 L-glutamine + 555 ADP + 25 L-aspartate + 33 L-glycine + 18 L-arginine + 19 L-asparagine + 26 L-serine + 5 L-cysteine + 8 L-histidine + 30 L-isoleucine + 16 L-proline + 19 L-threonine + L-tryptophan + 11 L-tyrosine + 34 L-leucine + 38 L-lysine + 16 L-phenylalanine + 27 L-valine in the cytoplasm. r_YGR244C_subunit_degradation, no gene assigned.
- 622 H2O + 622 ATP + YGR255C_subunit -> 622 H+ + 622 phosphate + 19 L-glutamate + 16 L-methionine + 32 L-alanine + 8 L-glutamine + 622 ADP + 36 L-aspartate + 28 L-glycine + 26 L-arginine + 25 L-asparagine + 36 L-serine + 3 L-cysteine + 9 L-histidine + 29 L-isoleucine + 28 L-proline + 32 L-threonine + 5 L-tryptophan + 19 L-tyrosine + 57 L-leucine + 27 L-lysine + 17 L-phenylalanine + 28 L-valine in the cytoplasm. r_YGR255C_subunit_degradation, no gene assigned.
- 315 H2O + 315 ATP + YGR267C_subunit -> 315 H+ + 315 phosphate + 24 L-glutamate + 11 L-methionine + 13 L-alanine + 10 L-glutamine + 315 ADP + 9 L-aspartate + 15 L-glycine + 19 L-arginine + 7 L-asparagine + 13 L-serine + 3 L-cysteine + 8 L-histidine + 19 L-isoleucine + 10 L-proline + 16 L-threonine + L-tryptophan + 7 L-tyrosine + 22 L-leucine + 13 L-lysine + 7 L-phenylalanine + 17 L-valine in the cytoplasm. r_YGR267C_subunit_degradation, no gene assigned.
- 29 H2O + 29 ATP + YGR282C_sp -> 29 H+ + 29 phosphate + L-methionine + 6 L-alanine + L-glutamine + 29 ADP + L-arginine + 3 L-serine + 5 L-threonine + 2 L-leucine + 3 L-phenylalanine + L-valine in the cytoplasm. r_YGR282C_SP_degradation, no gene assigned.
- 487 H2O + 487 ATP + YGR286C_subunit -> 487 H+ + 487 phosphate + 24 L-glutamate + 19 L-methionine + 34 L-alanine + 15 L-glutamine + 487 ADP + 20 L-aspartate + 22 L-glycine + 18 L-arginine + 12 L-asparagine + 26 L-serine + 10 L-cysteine + 10 L-histidine + 20 L-isoleucine + 11 L-proline + 33 L-threonine + 5 L-tryptophan + 11 L-tyrosine + 32 L-leucine + 33 L-lysine + 7 L-phenylalanine + 14 L-valine in the cytoplasm. r_YGR286C_subunit_degradation, no gene assigned.
- 765 H2O + 765 ATP + YGR287C_subunit -> 765 H+ + 765 phosphate + 48 L-glutamate + 10 L-methionine + 30 L-alanine + 13 L-glutamine + 765 ADP + 44 L-aspartate + 33 L-glycine + 25 L-arginine + 35 L-asparagine + 48 L-serine + 5 L-cysteine + 14 L-histidine + 33 L-isoleucine + 30 L-proline + 29 L-threonine + 20 L-tryptophan + 28 L-tyrosine + 39 L-leucine + 47 L-lysine + 37 L-phenylalanine + 22 L-valine in the cytoplasm. r_YGR287C_subunit_degradation, no gene assigned.
- 27 H2O + 27 ATP + YHL016C_sp -> 27 H+ + 27 phosphate + L-glutamate + L-methionine + 2 L-alanine + L-glutamine + 27 ADP + 5 L-glycine + L-isoleucine + 3 L-proline + L-tyrosine + 3 L-leucine + L-lysine + L-phenylalanine + L-valine in the cytoplasm. r_YHL016C_SP_degradation, no gene assigned.
- 156 H2O + 156 ATP + YHL018W_subunit -> 156 H+ + 156 phosphate + 6 L-glutamate + 5 L-methionine + 5 L-alanine + 2 L-glutamine + 156 ADP + 9 L-aspartate + 5 L-glycine + 7 L-arginine + 2 L-asparagine + 8 L-serine + L-cysteine + 8 L-histidine + 8 L-isoleucine + 4 L-proline + 13 L-threonine + 5 L-tryptophan + 3 L-tyrosine + 12 L-leucine + 10 L-lysine + 2 L-phenylalanine + 6 L-valine in the cytoplasm. r_YHL018W_subunit_degradation, no gene assigned.
- 100 H2O + 100 ATP + YHR001W_A_subunit -> 100 H+ + 100 phosphate + 3 L-glutamate + 4 L-methionine + 4 L-alanine + L-glutamine + 100 ADP + 3 L-aspartate + 7 L-glycine + 2 L-arginine + 2 L-asparagine + 6 L-serine + 3 L-histidine + L-isoleucine + 7 L-proline + 7 L-threonine + 2 L-tryptophan + 3 L-tyrosine + 13 L-leucine + 5 L-lysine + 4 L-phenylalanine + L-valine in the cytoplasm. r_YHR001W_A_subunit_degradation, no gene assigned.
- 464 H2O + 464 ATP + YHR002W_subunit -> 464 H+ + 464 phosphate + 16 L-glutamate + 7 L-methionine + 24 L-alanine + 9 L-glutamine + 464 ADP + 14 L-aspartate + 23 L-glycine + 24 L-arginine + 11 L-asparagine + 29 L-serine + 5 L-cysteine + 11 L-histidine + 29 L-isoleucine + 16 L-proline + 18 L-threonine + 6 L-tryptophan + 18 L-tyrosine + 30 L-leucine + 23 L-lysine + 23 L-phenylalanine + 22 L-valine in the cytoplasm. r_YHR002W_subunit_degradation, no gene assigned.
- 302 H2O + 302 ATP + YHR008C_subunit -> 302 H+ + 302 phosphate + 11 L-glutamate + 3 L-methionine + 24 L-alanine + 13 L-glutamine + 302 ADP + 11 L-aspartate + 20 L-glycine + 5 L-arginine + 15 L-asparagine + 10 L-serine + L-cysteine + 6 L-histidine + 11 L-isoleucine + 9 L-proline + 16 L-threonine + 6 L-tryptophan + 8 L-tyrosine + 23 L-leucine + 19 L-lysine + 11 L-phenylalanine + 12 L-valine in the cytoplasm. r_YHR008C_subunit_degradation, no gene assigned.
- 579 H2O + 579 ATP + YHR011W_subunit -> 579 H+ + 579 phosphate + 33 L-glutamate + 11 L-methionine + 32 L-alanine + 22 L-glutamine + 579 ADP + 21 L-aspartate + 22 L-glycine + 21 L-arginine + 27 L-asparagine + 31 L-serine + 8 L-cysteine + 4 L-histidine + 35 L-isoleucine + 19 L-proline + 22 L-threonine + 4 L-tryptophan + 15 L-tyrosine + 42 L-leucine + 42 L-lysine + 14 L-phenylalanine + 22 L-valine in the cytoplasm. r_YHR011W_subunit_degradation, no gene assigned.
- 747 H2O + 747 ATP + YHR037W_subunit -> 747 H+ + 747 phosphate + 31 L-glutamate + 13 L-methionine + 47 L-alanine + 23 L-glutamine + 747 ADP + 34 L-aspartate + 39 L-glycine + 21 L-arginine + 31 L-asparagine + 41 L-serine + 5 L-cysteine + 9 L-histidine + 34 L-isoleucine + 30 L-proline + 28 L-threonine + 6 L-tryptophan + 29 L-tyrosine + 44 L-leucine + 42 L-lysine + 34 L-phenylalanine + 35 L-valine in the cytoplasm. r_YHR037W_subunit_degradation, no gene assigned.
- 27 H2O + 27 ATP + YHR042W_sp -> 27 H+ + 27 phosphate + L-methionine + 2 L-alanine + 27 ADP + 2 L-aspartate + 2 L-glycine + L-asparagine + L-isoleucine + L-proline + 2 L-threonine + 4 L-leucine + 2 L-phenylalanine + 3 L-valine in the cytoplasm. r_YHR042W_SP_degradation, no gene assigned.
- 319 H2O + 319 ATP + YHR043C_subunit -> 319 H+ + 319 phosphate + 11 L-glutamate + 6 L-methionine + 16 L-alanine + 9 L-glutamine + 319 ADP + 22 L-aspartate + 17 L-glycine + 7 L-arginine + 11 L-asparagine + 15 L-serine + 3 L-cysteine + 3 L-histidine + 10 L-isoleucine + 11 L-proline + 16 L-threonine + 3 L-tryptophan + 6 L-tyrosine + 25 L-leucine + 22 L-lysine + 11 L-phenylalanine + 23 L-valine in the cytoplasm. r_YHR043C_subunit_degradation, no gene assigned.
- 192 H2O + 192 ATP + YHR051W_subunit -> 192 H+ + 192 phosphate + 16 L-glutamate + 2 L-methionine + 15 L-alanine + 4 L-glutamine + 192 ADP + 9 L-aspartate + 2 L-glycine + 14 L-arginine + 7 L-asparagine + 7 L-serine + L-cysteine + 2 L-histidine + 5 L-isoleucine + 7 L-proline + 7 L-threonine + 8 L-tyrosine + 15 L-leucine + 9 L-lysine + 9 L-phenylalanine + 10 L-valine in the cytoplasm. r_YHR051W_subunit_degradation, no gene assigned.
- 364 H2O + 364 ATP + YHR067W_subunit -> 364 H+ + 364 phosphate + 15 L-glutamate + 10 L-methionine + 8 L-alanine + 16 L-glutamine + 364 ADP + 15 L-aspartate + 10 L-glycine + 20 L-arginine + 13 L-asparagine + 20 L-serine + 7 L-cysteine + 7 L-histidine + 16 L-isoleucine + 15 L-proline + 13 L-threonine + 3 L-tryptophan + 17 L-tyrosine + 29 L-leucine + 17 L-lysine + 13 L-phenylalanine + 17 L-valine in the cytoplasm. r_YHR067W_subunit_degradation, no gene assigned.
- 928 H2O + 928 ATP + YHR074W_subunit -> 928 H+ + 928 phosphate + 43 L-glutamate + 22 L-methionine + 42 L-alanine + 24 L-glutamine + 928 ADP + 44 L-aspartate + 47 L-glycine + 42 L-arginine + 32 L-asparagine + 49 L-serine + 19 L-cysteine + 16 L-histidine + 50 L-isoleucine + 34 L-proline + 35 L-threonine + 10 L-tryptophan + 25 L-tyrosine + 73 L-leucine + 37 L-lysine + 30 L-phenylalanine + 41 L-valine in the cytoplasm. r_YHR074W_subunit_degradation, no gene assigned.
- 23 H2O + 23 ATP + YHR079C_sp -> 23 H+ + 23 phosphate + 2 L-methionine + 23 ADP + 3 L-arginine + L-asparagine + L-cysteine + L-threonine + 6 L-leucine + L-phenylalanine + 3 L-valine in the cytoplasm. r_YHR079C_SP_degradation, no gene assigned.
- 835 H2O + 835 ATP + YHR091C_subunit -> 835 H+ + 835 phosphate + 27 L-glutamate + 21 L-methionine + 32 L-alanine + 32 L-glutamine + 835 ADP + 37 L-aspartate + 37 L-glycine + 37 L-arginine + 38 L-asparagine + 51 L-serine + 6 L-cysteine + 15 L-histidine + 46 L-isoleucine + 22 L-proline + 25 L-threonine + 8 L-tryptophan + 24 L-tyrosine + 66 L-leucine + 47 L-lysine + 33 L-phenylalanine + 40 L-valine in the cytoplasm. r_YHR091C_subunit_degradation, no gene assigned.
- 240 H2O + 240 ATP + YHR100C_subunit -> 240 H+ + 240 phosphate + 5 L-glutamate + 4 L-methionine + 8 L-alanine + 2 L-glutamine + 240 ADP + 14 L-aspartate + 9 L-glycine + 6 L-arginine + 14 L-asparagine + 14 L-serine + 3 L-cysteine + 5 L-histidine + 12 L-isoleucine + 11 L-proline + 10 L-threonine + 3 L-tryptophan + 8 L-tyrosine + 22 L-leucine + 17 L-lysine + 7 L-phenylalanine + 12 L-valine in the cytoplasm. r_YHR100C_subunit_degradation, no gene assigned.
- 1404 H2O + 1404 ATP + YHR119W_subunit -> 1404 H+ + 1404 phosphate + 90 L-glutamate + 15 L-methionine + 63 L-alanine + 41 L-glutamine + 1404 ADP + 57 L-aspartate + 45 L-glycine + 70 L-arginine + 68 L-asparagine + 107 L-serine + 13 L-cysteine + 34 L-histidine + 67 L-isoleucine + 52 L-proline + 47 L-threonine + 4 L-tryptophan + 47 L-tyrosine + 83 L-leucine + 100 L-lysine + 38 L-phenylalanine + 40 L-valine in the cytoplasm. r_YHR119W_subunit_degradation, no gene assigned.
- 167 H2O + 167 ATP + YHR162W_subunit -> 167 H+ + 167 phosphate + 4 L-glutamate + 3 L-methionine + 9 L-alanine + 4 L-glutamine + 167 ADP + 3 L-aspartate + 9 L-glycine + 10 L-arginine + 5 L-asparagine + 16 L-serine + 2 L-cysteine + L-histidine + 9 L-isoleucine + 4 L-proline + 9 L-threonine + 5 L-tryptophan + 3 L-tyrosine + 13 L-leucine + 7 L-lysine + 8 L-phenylalanine + 6 L-valine in the cytoplasm. r_YHR162W_subunit_degradation, no gene assigned.
- 510 H2O + 510 ATP + YHR208W_subunit -> 510 H+ + 510 phosphate + 23 L-glutamate + 8 L-methionine + 30 L-alanine + 15 L-glutamine + 510 ADP + 15 L-aspartate + 34 L-glycine + 17 L-arginine + 19 L-asparagine + 17 L-serine + 4 L-cysteine + 6 L-histidine + 21 L-isoleucine + 26 L-proline + 32 L-threonine + 8 L-tryptophan + 15 L-tyrosine + 40 L-leucine + 28 L-lysine + 14 L-phenylalanine + 22 L-valine in the cytoplasm. r_YHR208W_subunit_degradation, no gene assigned.
- 22 H2O + 22 ATP + YHR215W_sp -> 22 H+ + 22 phosphate + L-methionine + 4 L-alanine + 22 ADP + L-asparagine + 3 L-serine + L-isoleucine + L-tyrosine + 3 L-leucine + L-lysine + 2 L-valine in the cytoplasm. r_YHR215W_SP_degradation, no gene assigned.
- 484 H2O + 484 ATP + YIL006W_subunit -> 484 H+ + 484 phosphate + 18 L-glutamate + 10 L-methionine + 25 L-alanine + 17 L-glutamine + 484 ADP + 11 L-aspartate + 22 L-glycine + 18 L-arginine + 13 L-asparagine + 31 L-serine + 5 L-cysteine + 10 L-histidine + 27 L-isoleucine + 21 L-proline + 28 L-threonine + 3 L-tryptophan + 16 L-tyrosine + 39 L-leucine + 16 L-lysine + 24 L-phenylalanine + 20 L-valine in the cytoplasm. r_YIL006W_subunit_degradation, no gene assigned.
- 27 H2O + 27 ATP + YIL023C_sp -> 27 H+ + 27 phosphate + L-methionine + 2 L-alanine + 27 ADP + L-glycine + 4 L-serine + L-cysteine + 2 L-histidine + 2 L-isoleucine + L-proline + L-tyrosine + 3 L-leucine + L-lysine + 2 L-valine in the cytoplasm. r_YIL023C_SP_degradation, no gene assigned.
- 27 H2O + 27 ATP + YIL043C_sp -> 27 H+ + 27 phosphate + L-methionine + 2 L-alanine + L-glutamine + 27 ADP + L-aspartate + 3 L-isoleucine + L-proline + 3 L-leucine + L-lysine + L-phenylalanine + 7 L-valine in the cytoplasm. r_YIL043C_SP_degradation, no gene assigned.
- 482 H2O + 482 ATP + YIL094C_subunit -> 482 H+ + 482 phosphate + 23 L-glutamate + 6 L-methionine + 35 L-alanine + 15 L-glutamine + 482 ADP + 20 L-aspartate + 32 L-glycine + 20 L-arginine + 14 L-asparagine + 24 L-serine + 5 L-cysteine + 4 L-histidine + 29 L-isoleucine + 15 L-proline + 22 L-threonine + 10 L-tyrosine + 32 L-leucine + 25 L-lysine + 11 L-phenylalanine + 30 L-valine in the cytoplasm. r_YIL094C_subunit_degradation, no gene assigned.
- 27 H2O + 27 ATP + YIL099W_sp -> 27 H+ + 27 phosphate + 3 L-methionine + L-alanine + L-glutamine + 27 ADP + 3 L-glycine + L-arginine + L-asparagine + L-serine + L-tyrosine + 3 L-leucine + 2 L-lysine + 3 L-phenylalanine + L-valine in the cytoplasm. r_YIL099W_SP_degradation, no gene assigned.
- 196 H2O + 196 ATP + YIL111W_subunit -> 196 H+ + 196 phosphate + 11 L-glutamate + 4 L-methionine + 9 L-alanine + 6 L-glutamine + 196 ADP + 4 L-aspartate + 13 L-glycine + 9 L-arginine + 9 L-asparagine + 8 L-serine + L-histidine + 5 L-isoleucine + 8 L-proline + 12 L-threonine + 6 L-tryptophan + 4 L-tyrosine + 18 L-leucine + 14 L-lysine + 5 L-phenylalanine + 6 L-valine in the cytoplasm. r_YIL111W_subunit_degradation, no gene assigned.
- 1318 H2O + 1318 ATP + YIL125W_subunit -> 1318 H+ + 1318 phosphate + 71 L-glutamate + 13 L-methionine + 63 L-alanine + 46 L-glutamine + 1318 ADP + 53 L-aspartate + 70 L-glycine + 49 L-arginine + 41 L-asparagine + 80 L-serine + 7 L-cysteine + 34 L-histidine + 46 L-isoleucine + 51 L-proline + 62 L-threonine + 17 L-tryptophan + 34 L-tyrosine + 98 L-leucine + 70 L-lysine + 50 L-phenylalanine + 60 L-valine in the cytoplasm. r_YIL125W_subunit_degradation, no gene assigned.
- 404 H2O + 404 ATP + YIL134W_subunit -> 404 H+ + 404 phosphate + 10 L-glutamate + 8 L-methionine + 20 L-alanine + 14 L-glutamine + 404 ADP + 7 L-aspartate + 27 L-glycine + 14 L-arginine + 15 L-asparagine + 25 L-serine + 2 L-cysteine + 6 L-histidine + 20 L-isoleucine + 9 L-proline + 20 L-threonine + 4 L-tryptophan + 13 L-tyrosine + 42 L-leucine + 21 L-lysine + 12 L-phenylalanine + 23 L-valine in the cytoplasm. r_YIL134W_subunit_degradation, no gene assigned.
- 843 H2O + 843 ATP + YIL155C_subunit -> 843 H+ + 843 phosphate + 34 L-glutamate + 19 L-methionine + 53 L-alanine + 21 L-glutamine + 843 ADP + 36 L-aspartate + 40 L-glycine + 30 L-arginine + 33 L-asparagine + 41 L-serine + 8 L-cysteine + 13 L-histidine + 32 L-isoleucine + 32 L-proline + 46 L-threonine + 9 L-tryptophan + 23 L-tyrosine + 60 L-leucine + 42 L-lysine + 29 L-phenylalanine + 49 L-valine in the cytoplasm. r_YIL155C_subunit_degradation, no gene assigned.
- 542 H2O + 542 ATP + YIL160C_subunit -> 542 H+ + 542 phosphate + 26 L-glutamate + 9 L-methionine + 44 L-alanine + 16 L-glutamine + 542 ADP + 19 L-aspartate + 38 L-glycine + 19 L-arginine + 28 L-asparagine + 24 L-serine + 8 L-cysteine + 4 L-histidine + 33 L-isoleucine + 19 L-proline + 15 L-threonine + 9 L-tyrosine + 37 L-leucine + 27 L-lysine + 14 L-phenylalanine + 29 L-valine in the cytoplasm. r_YIL160C_subunit_degradation, no gene assigned.
- 24 H2O + 24 ATP + YIL162W_sp -> 24 H+ + 24 phosphate + L-methionine + 5 L-alanine + L-glutamine + 24 ADP + L-glycine + L-serine + L-isoleucine + 5 L-leucine + L-lysine + 3 L-phenylalanine in the cytoplasm. r_YIL162W_SP_degradation, no gene assigned.
- 153 H2O + 153 ATP + YJL003W_subunit -> 153 H+ + 153 phosphate + 13 L-glutamate + 2 L-methionine + 6 L-alanine + 6 L-glutamine + 153 ADP + 5 L-aspartate + 6 L-glycine + 10 L-arginine + 3 L-asparagine + 10 L-serine + L-cysteine + L-histidine + 6 L-isoleucine + 3 L-proline + 2 L-threonine + 3 L-tryptophan + 5 L-tyrosine + 11 L-leucine + 11 L-lysine + 9 L-phenylalanine + 6 L-valine in the cytoplasm. r_YJL003W_subunit_degradation, no gene assigned.
- 518 H2O + 518 ATP + YJL026W_subunit -> 518 H+ + 518 phosphate + 45 L-glutamate + 12 L-methionine + 35 L-alanine + 9 L-glutamine + 518 ADP + 23 L-aspartate + 14 L-glycine + 15 L-arginine + 23 L-asparagine + 25 L-serine + 2 L-cysteine + 10 L-histidine + 24 L-isoleucine + 12 L-proline + 14 L-threonine + 6 L-tryptophan + 11 L-tyrosine + 36 L-leucine + 35 L-lysine + 30 L-phenylalanine + 19 L-valine in the cytoplasm. r_YJL026W_subunit_degradation, no gene assigned.
- 824 H2O + 824 ATP + YJL045W_subunit -> 824 H+ + 824 phosphate + 38 L-glutamate + 16 L-methionine + 58 L-alanine + 20 L-glutamine + 824 ADP + 35 L-aspartate + 59 L-glycine + 37 L-arginine + 23 L-asparagine + 40 L-serine + 10 L-cysteine + 25 L-histidine + 31 L-isoleucine + 24 L-proline + 46 L-threonine + 6 L-tryptophan + 20 L-tyrosine + 48 L-leucine + 34 L-lysine + 20 L-phenylalanine + 45 L-valine in the cytoplasm. r_YJL045W_subunit_degradation, no gene assigned.
- 531 H2O + 531 ATP + YJL046W_subunit -> 531 H+ + 531 phosphate + 24 L-glutamate + 13 L-methionine + 19 L-alanine + 13 L-glutamine + 531 ADP + 27 L-aspartate + 24 L-glycine + 15 L-arginine + 33 L-asparagine + 34 L-serine + 5 L-cysteine + 7 L-histidine + 29 L-isoleucine + 11 L-proline + 18 L-threonine + 6 L-tryptophan + 20 L-tyrosine + 37 L-leucine + 36 L-lysine + 22 L-phenylalanine + 17 L-valine in the cytoplasm. r_YJL046W_subunit_degradation, no gene assigned.
- 41 H2O + 41 ATP + YJL062W_sp -> 41 H+ + 41 phosphate + L-methionine + 3 L-alanine + 2 L-glutamine + 41 ADP + L-arginine + L-asparagine + L-serine + 2 L-cysteine + 3 L-isoleucine + L-proline + 2 L-threonine + 7 L-leucine + 2 L-lysine + 5 L-phenylalanine + L-valine in the cytoplasm. r_YJL062W_SP_degradation, no gene assigned.
- 746 H2O + 746 ATP + YJL071W_subunit -> 746 H+ + 746 phosphate + 31 L-glutamate + 11 L-methionine + 29 L-alanine + 16 L-glutamine + 746 ADP + 36 L-aspartate + 22 L-glycine + 26 L-arginine + 36 L-asparagine + 55 L-serine + 5 L-cysteine + 20 L-histidine + 41 L-isoleucine + 26 L-proline + 24 L-threonine + 5 L-tryptophan + 20 L-tyrosine + 62 L-leucine + 50 L-lysine + 29 L-phenylalanine + 31 L-valine in the cytoplasm. r_YJL071W_subunit_degradation, no gene assigned.
- 27 H2O + 27 ATP + YJL097W_sp -> 27 H+ + 27 phosphate + L-methionine + 2 L-alanine + 27 ADP + L-asparagine + 4 L-serine + 2 L-proline + L-tyrosine + 6 L-leucine + 2 L-lysine + L-phenylalanine + L-valine in the cytoplasm. r_YJL097W_SP_degradation, no gene assigned.
- 27 H2O + 27 ATP + YJL129C_sp -> 27 H+ + 27 phosphate + L-glutamate + 2 L-methionine + L-alanine + 27 ADP + 4 L-arginine + 2 L-serine + L-histidine + L-isoleucine + L-proline + 2 L-threonine + L-tyrosine + 2 L-leucine + L-lysine + L-phenylalanine + L-valine in the cytoplasm. r_YJL129C_SP_degradation, no gene assigned.
- 408 H2O + 408 ATP + YJL133W_subunit -> 408 H+ + 408 phosphate + 10 L-glutamate + 11 L-methionine + 35 L-alanine + 13 L-glutamine + 408 ADP + 9 L-aspartate + 15 L-glycine + 7 L-arginine + 14 L-asparagine + 32 L-serine + 7 L-cysteine + 9 L-histidine + 25 L-isoleucine + 17 L-proline + 27 L-threonine + 6 L-tryptophan + 14 L-tyrosine + 22 L-leucine + 16 L-lysine + 14 L-phenylalanine + 12 L-valine in the cytoplasm. r_YJL133W_subunit_degradation, no gene assigned.
- 27 H2O + 27 ATP + YJL139C_sp -> 27 H+ + 27 phosphate + 2 L-methionine + L-alanine + 27 ADP + 3 L-glycine + L-serine + 4 L-isoleucine + L-proline + L-threonine + L-tryptophan + L-tyrosine + 2 L-leucine + L-lysine + 2 L-phenylalanine + L-valine in the cytoplasm. r_YJL139C_SP_degradation, no gene assigned.
- 122 H2O + 122 ATP + YJL166W_subunit -> 122 H+ + 122 phosphate + 5 L-glutamate + 4 L-methionine + 5 L-alanine + 4 L-glutamine + 122 ADP + 11 L-glycine + 4 L-arginine + 6 L-asparagine + 6 L-serine + 2 L-histidine + 4 L-isoleucine + 6 L-proline + 2 L-threonine + 5 L-tryptophan + 8 L-tyrosine + 5 L-leucine + 7 L-lysine + 6 L-phenylalanine + 5 L-valine in the cytoplasm. r_YJL166W_subunit_degradation, no gene assigned.
- 952 H2O + 952 ATP + YJL168C_subunit -> 952 H+ + 952 phosphate + 65 L-glutamate + 13 L-methionine + 39 L-alanine + 37 L-glutamine + 952 ADP + 46 L-aspartate + 28 L-glycine + 32 L-arginine + 43 L-asparagine + 53 L-serine + 17 L-cysteine + 14 L-histidine + 50 L-isoleucine + 29 L-proline + 29 L-threonine + 5 L-tryptophan + 20 L-tyrosine + 63 L-leucine + 91 L-lysine + 32 L-phenylalanine + 28 L-valine in the cytoplasm. r_YJL168C_subunit_degradation, no gene assigned.
- 422 H2O + 422 ATP + YJL180C_subunit -> 422 H+ + 422 phosphate + 18 L-glutamate + 7 L-methionine + 19 L-alanine + 12 L-glutamine + 422 ADP + 20 L-aspartate + 15 L-glycine + 17 L-arginine + 22 L-asparagine + 24 L-serine + 4 L-cysteine + 4 L-histidine + 26 L-isoleucine + 12 L-proline + 22 L-threonine + 4 L-tryptophan + 5 L-tyrosine + 44 L-leucine + 26 L-lysine + 10 L-phenylalanine + 15 L-valine in the cytoplasm. r_YJL180C_subunit_degradation, no gene assigned.
- 1025 H2O + 1025 ATP + YJL200C_subunit -> 1025 H+ + 1025 phosphate + 45 L-glutamate + 18 L-methionine + 60 L-alanine + 25 L-glutamine + 1025 ADP + 47 L-aspartate + 65 L-glycine + 27 L-arginine + 50 L-asparagine + 54 L-serine + 9 L-cysteine + 16 L-histidine + 51 L-isoleucine + 41 L-proline + 54 L-threonine + 9 L-tryptophan + 21 L-tyrosine + 67 L-leucine + 61 L-lysine + 32 L-phenylalanine + 38 L-valine in the cytoplasm. r_YJL200C_subunit_degradation, no gene assigned.
- 27 H2O + 27 ATP + YJR013W_sp -> 27 H+ + 27 phosphate + 2 L-glutamate + L-methionine + 27 ADP + 3 L-glycine + L-arginine + L-serine + 2 L-threonine + L-tryptophan + 4 L-leucine + 3 L-phenylalanine + 3 L-valine in the cytoplasm. r_YJR013W_SP_degradation, no gene assigned.
- 760 H2O + 760 ATP + YJR016C_subunit -> 760 H+ + 760 phosphate + 36 L-glutamate + 24 L-methionine + 48 L-alanine + 16 L-glutamine + 760 ADP + 25 L-aspartate + 64 L-glycine + 21 L-arginine + 24 L-asparagine + 45 L-serine + 10 L-cysteine + 12 L-histidine + 41 L-isoleucine + 30 L-proline + 33 L-threonine + 3 L-tryptophan + 20 L-tyrosine + 42 L-leucine + 42 L-lysine + 16 L-phenylalanine + 34 L-valine in the cytoplasm. r_YJR016C_subunit_degradation, no gene assigned.
- 453 H2O + 453 ATP + YJR019C_subunit -> 453 H+ + 453 phosphate + 14 L-glutamate + 9 L-methionine + 18 L-alanine + 17 L-glutamine + 453 ADP + 18 L-aspartate + 15 L-glycine + 15 L-arginine + 11 L-asparagine + 36 L-serine + L-cysteine + 20 L-histidine + 16 L-isoleucine + 21 L-proline + 19 L-threonine + 3 L-tryptophan + 23 L-tyrosine + 32 L-leucine + 21 L-lysine + 20 L-phenylalanine + 21 L-valine in the cytoplasm. r_YJR019C_subunit_degradation, no gene assigned.
- 141 H2O + 141 ATP + YJR048W_subunit -> 141 H+ + 141 phosphate + 7 L-glutamate + 4 L-methionine + 7 L-alanine + 2 L-glutamine + 141 ADP + 4 L-aspartate + 12 L-glycine + 3 L-arginine + 7 L-asparagine + 4 L-serine + 3 L-cysteine + 4 L-histidine + 4 L-isoleucine + 4 L-proline + 8 L-threonine + L-tryptophan + 5 L-tyrosine + 8 L-leucine + 16 L-lysine + 4 L-phenylalanine + 3 L-valine in the cytoplasm. r_YJR048W_subunit_degradation, no gene assigned.
- 651 H2O + 651 ATP + YJR051W_subunit -> 651 H+ + 651 phosphate + 23 L-glutamate + 14 L-methionine + 22 L-alanine + 17 L-glutamine + 651 ADP + 29 L-aspartate + 40 L-glycine + 20 L-arginine + 30 L-asparagine + 45 L-serine + 3 L-cysteine + 12 L-histidine + 34 L-isoleucine + 15 L-proline + 35 L-threonine + 2 L-tryptophan + 12 L-tyrosine + 51 L-leucine + 40 L-lysine + 16 L-phenylalanine + 42 L-valine in the cytoplasm. r_YJR051W_subunit_degradation, no gene assigned.
- 280 H2O + 280 ATP + YJR057W_subunit -> 280 H+ + 280 phosphate + 14 L-glutamate + 6 L-methionine + 7 L-alanine + 10 L-glutamine + 280 ADP + 19 L-aspartate + 15 L-glycine + 8 L-arginine + 9 L-asparagine + 11 L-serine + 3 L-cysteine + 3 L-histidine + 16 L-isoleucine + 5 L-proline + 13 L-threonine + 3 L-tryptophan + 6 L-tyrosine + 25 L-leucine + 21 L-lysine + 10 L-phenylalanine + 13 L-valine in the cytoplasm. r_YJR057W_subunit_degradation, no gene assigned.
- 404 H2O + 404 ATP + YJR077C_subunit -> 404 H+ + 404 phosphate + 11 L-glutamate + 8 L-methionine + 30 L-alanine + 12 L-glutamine + 404 ADP + 6 L-aspartate + 39 L-glycine + 7 L-arginine + 7 L-asparagine + 28 L-serine + 3 L-cysteine + 2 L-histidine + 19 L-isoleucine + 15 L-proline + 20 L-threonine + 13 L-tyrosine + 34 L-leucine + 19 L-lysine + 22 L-phenylalanine + 17 L-valine in the cytoplasm. r_YJR077C_subunit_degradation, no gene assigned.
- 418 H2O + 418 ATP + YJR095W_subunit -> 418 H+ + 418 phosphate + 18 L-glutamate + 9 L-methionine + 28 L-alanine + 13 L-glutamine + 418 ADP + 5 L-aspartate + 28 L-glycine + 14 L-arginine + 13 L-asparagine + 17 L-serine + 3 L-cysteine + 7 L-histidine + 25 L-isoleucine + 17 L-proline + 21 L-threonine + L-tryptophan + 13 L-tyrosine + 27 L-leucine + 28 L-lysine + 12 L-phenylalanine + 24 L-valine in the cytoplasm. r_YJR095W_subunit_degradation, no gene assigned.
- 442 H2O + 442 ATP + YJR105W_subunit -> 442 H+ + 442 phosphate + 19 L-glutamate + 7 L-methionine + 41 L-alanine + 11 L-glutamine + 442 ADP + 23 L-aspartate + 27 L-glycine + 5 L-arginine + 13 L-asparagine + 22 L-serine + 3 L-cysteine + 7 L-histidine + 16 L-isoleucine + 15 L-proline + 19 L-threonine + 2 L-tryptophan + 10 L-tyrosine + 31 L-leucine + 24 L-lysine + 17 L-phenylalanine + 29 L-valine in the cytoplasm. r_YJR105W_subunit_degradation, no gene assigned.
- 664 H2O + 664 ATP + YJR121W_subunit -> 664 H+ + 664 phosphate + 38 L-glutamate + 9 L-methionine + 54 L-alanine + 20 L-glutamine + 664 ADP + 25 L-aspartate + 46 L-glycine + 25 L-arginine + 11 L-asparagine + 28 L-serine + L-cysteine + 7 L-histidine + 34 L-isoleucine + 25 L-proline + 37 L-threonine + L-tryptophan + 11 L-tyrosine + 48 L-leucine + 29 L-lysine + 18 L-phenylalanine + 45 L-valine in the cytoplasm. r_YJR121W_subunit_degradation, no gene assigned.
- 27 H2O + 27 ATP + YJR131W_sp -> 27 H+ + 27 phosphate + L-methionine + 4 L-alanine + 27 ADP + L-glycine + L-asparagine + 2 L-serine + 6 L-isoleucine + L-threonine + 2 L-tyrosine + L-lysine + 2 L-valine in the cytoplasm. r_YJR131W_SP_degradation, no gene assigned.
- 466 H2O + 466 ATP + YJR139C_subunit -> 466 H+ + 466 phosphate + 18 L-glutamate + 3 L-methionine + 34 L-alanine + 7 L-glutamine + 466 ADP + 22 L-aspartate + 24 L-glycine + 8 L-arginine + 14 L-asparagine + 34 L-serine + 3 L-histidine + 25 L-isoleucine + 15 L-proline + 25 L-threonine + 2 L-tryptophan + 10 L-tyrosine + 32 L-leucine + 32 L-lysine + 16 L-phenylalanine + 36 L-valine in the cytoplasm. r_YJR139C_subunit_degradation, no gene assigned.
- 23 H2O + 23 ATP + YJR153W_sp -> 23 H+ + 23 phosphate + L-methionine + 4 L-alanine + 23 ADP + L-asparagine + 3 L-serine + L-cysteine + 3 L-isoleucine + L-threonine + 3 L-leucine + L-phenylalanine in the cytoplasm. r_YJR153W_SP_degradation, no gene assigned.
- 226 H2O + 226 ATP + YKL016C_subunit -> 226 H+ + 226 phosphate + 13 L-glutamate + 5 L-methionine + 11 L-alanine + 9 L-glutamine + 226 ADP + 13 L-aspartate + 4 L-glycine + 7 L-arginine + 7 L-asparagine + 18 L-serine + 2 L-histidine + 9 L-isoleucine + 5 L-proline + 10 L-threonine + 2 L-tryptophan + 4 L-tyrosine + 16 L-leucine + 22 L-lysine + 5 L-phenylalanine + 13 L-valine in the cytoplasm. r_YKL016C_subunit_degradation, no gene assigned.
- 217 H2O + 217 ATP + YKL026C_subunit -> 217 H+ + 217 phosphate + 14 L-glutamate + 4 L-methionine + 3 L-alanine + 9 L-glutamine + 217 ADP + 5 L-aspartate + 9 L-glycine + 5 L-arginine + 12 L-asparagine + 9 L-serine + 6 L-cysteine + 3 L-histidine + 11 L-isoleucine + 11 L-proline + 3 L-threonine + L-tryptophan + 7 L-tyrosine + 11 L-leucine + 18 L-lysine + 14 L-phenylalanine + 13 L-valine in the cytoplasm. r_YKL026C_subunit_degradation, no gene assigned.
- 869 H2O + 869 ATP + YKL029C_subunit -> 869 H+ + 869 phosphate + 42 L-glutamate + 13 L-methionine + 55 L-alanine + 26 L-glutamine + 869 ADP + 35 L-aspartate + 43 L-glycine + 45 L-arginine + 28 L-asparagine + 41 L-serine + 9 L-cysteine + 17 L-histidine + 37 L-isoleucine + 39 L-proline + 45 L-threonine + 5 L-tryptophan + 20 L-tyrosine + 65 L-leucine + 36 L-lysine + 22 L-phenylalanine + 47 L-valine in the cytoplasm. r_YKL029C_subunit_degradation, no gene assigned.
- 361 H2O + 361 ATP + YKL055C_subunit -> 361 H+ + 361 phosphate + 17 L-glutamate + 11 L-methionine + 20 L-alanine + 13 L-glutamine + 361 ADP + 8 L-aspartate + 16 L-glycine + 16 L-arginine + 11 L-asparagine + 27 L-serine + 7 L-cysteine + 3 L-histidine + 23 L-isoleucine + 13 L-proline + 19 L-threonine + 5 L-tryptophan + 11 L-tyrosine + 22 L-leucine + 17 L-lysine + 7 L-phenylalanine + 13 L-valine in the cytoplasm. r_YKL055C_subunit_degradation, no gene assigned.
- 434 H2O + 434 ATP + YKL085W_subunit -> 434 H+ + 434 phosphate + 20 L-glutamate + 7 L-methionine + 30 L-alanine + 6 L-glutamine + 434 ADP + 17 L-aspartate + 28 L-glycine + 12 L-arginine + 18 L-asparagine + 25 L-serine + L-cysteine + 8 L-histidine + 23 L-isoleucine + 19 L-proline + 19 L-threonine + 3 L-tyrosine + 30 L-leucine + 27 L-lysine + 13 L-phenylalanine + 29 L-valine in the cytoplasm. r_YKL085W_subunit_degradation, no gene assigned.
- 291 H2O + 291 ATP + YKL087C_subunit -> 291 H+ + 291 phosphate + 13 L-glutamate + 6 L-methionine + 9 L-alanine + 11 L-glutamine + 291 ADP + 19 L-aspartate + 12 L-glycine + 13 L-arginine + 15 L-asparagine + 17 L-serine + 4 L-cysteine + 6 L-histidine + 9 L-isoleucine + 13 L-proline + 11 L-threonine + 8 L-tryptophan + 7 L-tyrosine + 15 L-leucine + 18 L-lysine + 9 L-phenylalanine + 10 L-valine in the cytoplasm. r_YKL087C_subunit_degradation, no gene assigned.
- 586 H2O + 586 ATP + YKL106W_subunit -> 586 H+ + 586 phosphate + 18 L-glutamate + 11 L-methionine + 20 L-alanine + 24 L-glutamine + 586 ADP + 23 L-aspartate + 27 L-glycine + 18 L-arginine + 34 L-asparagine + 32 L-serine + 8 L-cysteine + 9 L-histidine + 24 L-isoleucine + 22 L-proline + 17 L-threonine + 9 L-tryptophan + 22 L-tyrosine + 47 L-leucine + 34 L-lysine + 24 L-phenylalanine + 29 L-valine in the cytoplasm. r_YKL106W_subunit_degradation, no gene assigned.
- 421 H2O + 421 ATP + YKL120W_subunit -> 421 H+ + 421 phosphate + 12 L-glutamate + 10 L-methionine + 26 L-alanine + 17 L-glutamine + 421 ADP + 9 L-aspartate + 32 L-glycine + 10 L-arginine + 15 L-asparagine + 22 L-serine + 3 L-cysteine + 5 L-histidine + 30 L-isoleucine + 11 L-proline + 18 L-threonine + 2 L-tryptophan + 11 L-tyrosine + 28 L-leucine + 24 L-lysine + 14 L-phenylalanine + 26 L-valine in the cytoplasm. r_YKL120W_subunit_degradation, no gene assigned.
- 559 H2O + 559 ATP + YKL132C_subunit -> 559 H+ + 559 phosphate + 24 L-glutamate + 4 L-methionine + 21 L-alanine + 18 L-glutamine + 559 ADP + 22 L-aspartate + 22 L-glycine + 22 L-arginine + 24 L-asparagine + 35 L-serine + 14 L-cysteine + 9 L-histidine + 36 L-isoleucine + 17 L-proline + 29 L-threonine + 5 L-tryptophan + 12 L-tyrosine + 54 L-leucine + 23 L-lysine + 12 L-phenylalanine + 28 L-valine in the cytoplasm. r_YKL132C_subunit_degradation, no gene assigned.
- 257 H2O + 257 ATP + YKL141W_subunit -> 257 H+ + 257 phosphate + 6 L-glutamate + 6 L-methionine + 18 L-alanine + 5 L-glutamine + 257 ADP + L-aspartate + 14 L-glycine + 9 L-arginine + 7 L-asparagine + 19 L-serine + 5 L-histidine + 12 L-isoleucine + 5 L-proline + 16 L-threonine + 4 L-tryptophan + 9 L-tyrosine + 33 L-leucine + 13 L-lysine + 10 L-phenylalanine + 7 L-valine in the cytoplasm. r_YKL141W_subunit_degradation, no gene assigned.
- 832 H2O + 832 ATP + YKL148C_subunit -> 832 H+ + 832 phosphate + 38 L-glutamate + 16 L-methionine + 61 L-alanine + 19 L-glutamine + 832 ADP + 36 L-aspartate + 58 L-glycine + 39 L-arginine + 23 L-asparagine + 40 L-serine + 11 L-cysteine + 26 L-histidine + 31 L-isoleucine + 23 L-proline + 48 L-threonine + 7 L-tryptophan + 21 L-tyrosine + 51 L-leucine + 34 L-lysine + 19 L-phenylalanine + 40 L-valine in the cytoplasm. r_YKL148C_subunit_degradation, no gene assigned.
- 392 H2O + 392 ATP + YKL150W_subunit -> 392 H+ + 392 phosphate + 15 L-glutamate + 6 L-methionine + 15 L-alanine + 12 L-glutamine + 392 ADP + 20 L-aspartate + 20 L-glycine + 7 L-arginine + 16 L-asparagine + 22 L-serine + L-cysteine + 10 L-histidine + 15 L-isoleucine + 19 L-proline + 15 L-threonine + 3 L-tryptophan + 9 L-tyrosine + 26 L-leucine + 31 L-lysine + 23 L-phenylalanine + 18 L-valine in the cytoplasm. r_YKL150W_subunit_degradation, no gene assigned.
- 27 H2O + 27 ATP + YKL165C_sp -> 27 H+ + 27 phosphate + L-methionine + L-alanine + 27 ADP + L-glycine + L-arginine + L-asparagine + L-histidine + 3 L-threonine + L-tryptophan + L-tyrosine + 5 L-leucine + L-lysine + 2 L-phenylalanine + 2 L-valine in the cytoplasm. r_YKL165C_SP_degradation, no gene assigned.
- 27 H2O + 27 ATP + YKL188C_sp -> 27 H+ + 27 phosphate + L-methionine + 2 L-alanine + L-glutamine + 27 ADP + 2 L-arginine + L-asparagine + 4 L-serine + L-histidine + L-isoleucine + L-threonine + 2 L-tyrosine + 2 L-leucine + L-lysine + L-phenylalanine + L-valine in the cytoplasm. r_YKL188C_SP_degradation, no gene assigned.
- 162 H2O + 162 ATP + YKL192C_subunit -> 162 H+ + 162 phosphate + 7 L-glutamate + 4 L-methionine + 10 L-alanine + 5 L-glutamine + 162 ADP + 12 L-aspartate + 3 L-glycine + 8 L-arginine + 7 L-asparagine + 15 L-serine + L-cysteine + L-histidine + 11 L-isoleucine + 4 L-proline + 5 L-threonine + 3 L-tyrosine + 8 L-leucine + 6 L-lysine + 5 L-phenylalanine + 11 L-valine in the cytoplasm. r_YKL192C_subunit_degradation, no gene assigned.
- 600 H2O + 600 ATP + YKL194C_subunit -> 600 H+ + 600 phosphate + 31 L-glutamate + 15 L-methionine + 20 L-alanine + 19 L-glutamine + 600 ADP + 28 L-aspartate + 22 L-glycine + 23 L-arginine + 29 L-asparagine + 28 L-serine + 5 L-cysteine + 12 L-histidine + 29 L-isoleucine + 23 L-proline + 20 L-threonine + 10 L-tryptophan + 15 L-tyrosine + 42 L-leucine + 41 L-lysine + 31 L-phenylalanine + 20 L-valine in the cytoplasm. r_YKL194C_subunit_degradation, no gene assigned.
- 29 H2O + 29 ATP + YKL220C_sp -> 29 H+ + 29 phosphate + L-methionine + 4 L-alanine + 29 ADP + L-glycine + L-arginine + 4 L-serine + L-cysteine + L-histidine + 2 L-isoleucine + L-proline + L-threonine + L-tryptophan + 4 L-leucine + L-phenylalanine in the cytoplasm. r_YKL220C_SP_degradation, no gene assigned.
- 1170 H2O + 1170 ATP + YKR009C_subunit -> 1170 H+ + 1170 phosphate + 51 L-glutamate + 13 L-methionine + 79 L-alanine + 28 L-glutamine + 1170 ADP + 39 L-aspartate + 72 L-glycine + 28 L-arginine + 49 L-asparagine + 58 L-serine + 6 L-cysteine + 18 L-histidine + 56 L-isoleucine + 39 L-proline + 56 L-threonine + 10 L-tryptophan + 29 L-tyrosine + 77 L-leucine + 77 L-lysine + 45 L-phenylalanine + 71 L-valine in the cytoplasm. r_YKR009C_subunit_degradation, no gene assigned.
- 352 H2O + 352 ATP + YKR043C_subunit -> 352 H+ + 352 phosphate + 22 L-glutamate + 5 L-methionine + 13 L-alanine + 13 L-glutamine + 352 ADP + 18 L-aspartate + 21 L-glycine + 22 L-arginine + 10 L-asparagine + 15 L-serine + 4 L-cysteine + 9 L-histidine + 17 L-isoleucine + 14 L-proline + 14 L-threonine + 5 L-tryptophan + 10 L-tyrosine + 26 L-leucine + 10 L-lysine + 8 L-phenylalanine + 16 L-valine in the cytoplasm. r_YKR043C_subunit_degradation, no gene assigned.